KBase model GCF_001042695.1: Cofactor and Prosthetic Group Biosynthesis
Organism: Scardovia inopinata JCM 12537
3 reactions.
The model file names no subsystems; reactions are grouped by the subsystem or pathway that their identifiers have in BiGG, VMH, KEGG or MetaCyc, so a group may be only a fragment of its pathway.

reaction | equation | compartment | EC | gene rule | PMID
thiazole phosphate synthesis | ATP + L-Tyrosine + L-Cysteine + 1-deoxy-D-xylulose5-phosphate -> H2O + CO2 + PPi + AMP + L-Alanine + 2 H+ + 4-Methyl-5--2-phosphoethyl-thiazole + 4-Hydroxy-benzylalcohol | cytosol | - | - | -
S-adenosylmethione:2-demethylmenaquinone methyltransferase | S-Adenosyl-L-methionine + 2-Demethylmenaquinone 8 -> S-Adenosyl-homocysteine + H+ + Menaquinone 8 | cytosol | - | - | -
4-amino-2-methyl-5-phosphomethylpyrimidine synthetase | H2O + NAD + AIR -> NADH + 2 Formate + 4 H+ + 4-Amino-5-phosphomethyl-2-methylpyrimidine | cytosol | - | - | -